A KEGG organism pathway
Organism: Nitrosospira lacus (Prokaryotes > Bacteria > Betaproteobacteria > Nitrosospira)
Projected from a reference pathway through KEGG orthologs, so not all of it need apply to this organism.

## Reaction sequence 1
1. D-Fructose 6-phosphate => D-Glucosamine 6-phosphate. L-Glutamine + D-Fructose 6-phosphate <=> L-Glutamate + D-Glucosamine 6-phosphate (R00768, EC 2.6.1.16). Catalysed by glutamine---fructose-6-phosphate transaminase (isomerizing): glmS (EBAPG3_001170).
2. D-Glucosamine 6-phosphate => alpha-D-Glucosamine 1-phosphate. alpha-D-Glucosamine 1-phosphate <=> D-Glucosamine 6-phosphate (R02060, EC 5.4.2.10). Catalysed by phosphoglucosamine mutase: EBAPG3_004430.
3. alpha-D-Glucosamine 1-phosphate => N-Acetyl-alpha-D-glucosamine 1-phosphate. Acetyl-CoA + alpha-D-Glucosamine 1-phosphate <=> CoA + N-Acetyl-alpha-D-glucosamine 1-phosphate (R05332, EC 2.3.1.157). Catalysed by bifunctional UDP-N-acetylglucosamine pyrophosphorylase / glucosamine-1-phosphate N-acetyltransferase: glmU (EBAPG3_001175).
4. N-Acetyl-alpha-D-glucosamine 1-phosphate => UDP-N-acetyl-alpha-D-glucosamine. UTP + N-Acetyl-alpha-D-glucosamine 1-phosphate <=> Diphosphate + UDP-N-acetyl-alpha-D-glucosamine (R00416, EC 2.7.7.23). Catalysed by bifunctional UDP-N-acetylglucosamine pyrophosphorylase / glucosamine-1-phosphate N-acetyltransferase: glmU.
5. UDP-N-acetyl-alpha-D-glucosamine => UDP-N-acetyl-3-(1-carboxyvinyl)-D-glucosamine. Phosphoenolpyruvate + UDP-N-acetyl-alpha-D-glucosamine <=> UDP-N-acetyl-3-(1-carboxyvinyl)-D-glucosamine + Orthophosphate (R00660, EC 2.5.1.7). Catalysed by UDP-N-acetylglucosamine 1-carboxyvinyltransferase: murA (EBAPG3_006635).
6. UDP-N-acetyl-3-(1-carboxyvinyl)-D-glucosamine => UDP-N-acetylmuramate. UDP-N-acetylmuramate + NAD+ <=> UDP-N-acetyl-3-(1-carboxyvinyl)-D-glucosamine + NADH + H+ (R03191, EC 1.3.1.98). Catalysed by UDP-N-acetylmuramate dehydrogenase: EBAPG3_000810. Alternatively: UDP-N-acetylmuramate + NADP+ <=> UDP-N-acetyl-3-(1-carboxyvinyl)-D-glucosamine + NADPH + H+ (R03192, EC 1.3.1.98). Catalysed by UDP-N-acetylmuramate dehydrogenase: EBAPG3_000810.

## Reaction sequence 2
1. D-Glucose 1-phosphate => dTDP-glucose. dTTP + D-Glucose 1-phosphate <=> Diphosphate + dTDP-glucose (R02328, EC 2.7.7.24). Catalysed by glucose-1-phosphate thymidylyltransferase: rfbA (EBAPG3_001370).
2. dTDP-glucose => dTDP-4-oxo-6-deoxy-D-glucose. dTDP-glucose <=> dTDP-4-oxo-6-deoxy-D-glucose + H2O (R06513, EC 4.2.1.46). Catalysed by dTDP-glucose 4,6-dehydratase: rfbB (EBAPG3_001380).
3. dTDP-4-oxo-6-deoxy-D-glucose <=> dTDP-4-dehydro-beta-L-rhamnose (R06514, EC 5.1.3.13). Catalysed by dTDP-4-dehydrorhamnose 3,5-epimerase: rfbC (EBAPG3_001365).
4. dTDP-4-dehydro-beta-L-rhamnose => dTDP-L-rhamnose. dTDP-L-rhamnose + NADP+ <=> dTDP-4-dehydro-beta-L-rhamnose + NADPH + H+ (R02777, EC 1.1.1.133). Catalysed by dTDP-4-dehydrorhamnose reductase: EBAPG3_001375.

## Reaction sequence 3
1. UDP-N-acetyl-alpha-D-glucosamine => UDP-N-acetyl-2-amino-2-deoxy-D-glucuronate. UDP-N-acetyl-alpha-D-glucosamine + 2 NAD+ + H2O <=> UDP-N-acetyl-2-amino-2-deoxy-D-glucuronate + 2 NADH + 2 H+ (R00421, EC 1.1.1.136). Catalysed by UDP-N-acetyl-D-glucosamine/UDP-N-acetyl-D-galactosamine dehydrogenase: EBAPG3_001350.
2. UDP-N-acetyl-2-amino-2-deoxy-D-glucuronate <=> UDP-N-acetyl-D-galactosaminuronic acid (R08706, EC 5.1.3.45). Catalysed by UDP-N-acetylglucosamine/UDP-N-acetyl-alpha-D-glucosaminouronate 4-epimerase: EBAPG3_001345.
3. From the substrate of step 1: UDP-N-acetyl-alpha-D-glucosamine <=> UDP-N-acetyl-D-galactosamine (R00418, EC 5.1.3.7). Catalysed by UDP-N-acetylglucosamine/UDP-N-acetyl-alpha-D-glucosaminouronate 4-epimerase: EBAPG3_001345.
4. UDP-N-acetyl-D-galactosamine => UDP-N-acetyl-D-galactosaminuronic acid. UDP-N-acetyl-D-galactosamine + 2 NAD+ + H2O <=> UDP-N-acetyl-D-galactosaminuronic acid + 2 NADH + 2 H+ (R06894, EC 1.1.1.-). Catalysed by UDP-N-acetyl-D-glucosamine/UDP-N-acetyl-D-galactosamine dehydrogenase: EBAPG3_001350.

## Reaction sequence 4
1. 1,6-Anhydro-N-acetyl-beta-muramate => N-Acetylmuramic acid 6-phosphate. ATP + 1,6-Anhydro-N-acetyl-beta-muramate + H2O <=> ADP + N-Acetylmuramic acid 6-phosphate (R12755, EC 2.7.1.170). Catalysed by anhydro-N-acetylmuramic acid kinase: EBAPG3_004910.
2. N-Acetylmuramic acid 6-phosphate => N-Acetylmuramate. N-Acetylmuramic acid 6-phosphate + H2O <=> N-Acetylmuramate + Orthophosphate (R11785, EC 3.1.3.105). Catalysed by N-acetyl-D-muramate 6-phosphate phosphatase: gph (EBAPG3_013890).
3. N-Acetylmuramate => N-Acetylmuramic acid alpha-1-phosphate. N-Acetylmuramate + ATP <=> N-Acetylmuramic acid alpha-1-phosphate + ADP (R11024, EC 2.7.1.221). Catalysed by N-acetylmuramate 1-kinase: EBAPG3_002130.
4. N-Acetylmuramic acid alpha-1-phosphate => UDP-N-acetylmuramate. N-Acetylmuramic acid alpha-1-phosphate + UTP <=> UDP-N-acetylmuramate + Diphosphate (R11025, EC 2.7.7.99). Catalysed by N-acetyl-alpha-D-muramate 1-phosphate uridylyltransferase: EBAPG3_002125.

## Reaction sequence 5
1. alpha-D-Glucose => alpha-D-Glucose 6-phosphate. ATP + alpha-D-Glucose <=> ADP + alpha-D-Glucose 6-phosphate (R01786, EC 2.7.1.2). Catalysed by glucokinase: glk (EBAPG3_012080).
2. alpha-D-Glucose 6-phosphate => D-Glucose 1-phosphate. D-Glucose 1-phosphate <=> alpha-D-Glucose 6-phosphate (R00959, EC 5.4.2.2). Catalysed by phosphoglucomutase: EBAPG3_004345; phosphomannomutase / phosphoglucomutase: EBAPG3_012670.
3. D-Glucose 1-phosphate => UDP-glucose. UTP + D-Glucose 1-phosphate <=> Diphosphate + UDP-glucose (R00289, EC 2.7.7.9). Catalysed by UTP--glucose-1-phosphate uridylyltransferase: galU (EBAPG3_005370).

## Reaction sequence 6
1. D-Fructose 6-phosphate <=> D-Mannose 6-phosphate. D-Mannose 6-phosphate <=> D-Fructose 6-phosphate (R00772, EC 5.3.1.8). Catalysed by mannose-1-phosphate guanylyltransferase / mannose-6-phosphate isomerase: EBAPG3_001400.
2. D-Mannose 6-phosphate <=> D-Mannose 1-phosphate (R01818, EC 5.4.2.8). Catalysed by phosphomannomutase / phosphoglucomutase: EBAPG3_012670.
3. D-Mannose 1-phosphate => GDP-mannose. GTP + D-Mannose 1-phosphate <=> Diphosphate + GDP-mannose (R00885, EC 2.7.7.13). Catalysed by mannose-1-phosphate guanylyltransferase / mannose-6-phosphate isomerase: EBAPG3_001400.

## Reaction sequence 7
1. GDP-mannose => GDP-4-dehydro-6-deoxy-D-mannose. GDP-mannose <=> GDP-4-dehydro-6-deoxy-D-mannose + H2O (R00888, EC 4.2.1.47). Catalysed by GDPmannose 4,6-dehydratase: gmd (EBAPG3_001460).
2. GDP-4-dehydro-6-deoxy-D-mannose => GDP-L-fucose. GDP-L-fucose + NADP+ <=> GDP-4-dehydro-6-deoxy-D-mannose + NADPH + H+ (R05692, EC 1.1.1.271). Catalysed by GDP-L-fucose synthase: EBAPG3_001455.

## Reaction sequence 8 (genes listed for only part of it)
1. D-Ribulose 5-phosphate => D-Arabinose 5-phosphate. Reaction R01530. No gene is listed for this step.
2. D-Arabinose 5-phosphate => 3-Deoxy-D-manno-octulosonate 8-phosphate. Reaction R03254. No gene is listed for this step.
3. 3-Deoxy-D-manno-octulosonate 8-phosphate => 3-Deoxy-D-manno-octulosonate. 3-Deoxy-D-manno-octulosonate 8-phosphate + H2O <=> 3-Deoxy-D-manno-octulosonate + Orthophosphate (R03350, EC 3.1.3.45). Catalysed by 3-deoxy-D-manno-octulosonate 8-phosphate phosphatase (KDO 8-P phosphatase): EBAPG3_002310.
4. 3-Deoxy-D-manno-octulosonate => CMP-3-deoxy-D-manno-octulosonate. CTP + 3-Deoxy-D-manno-octulosonate <=> Diphosphate + CMP-3-deoxy-D-manno-octulosonate (R03351, EC 2.7.7.38). Catalysed by 3-deoxy-manno-octulosonate cytidylyltransferase (CMP-KDO synthetase): EBAPG3_004160.

## Further reactions
N-Acetyl-D-mannosamine 6-phosphate => N-Acetylneuraminate 9-phosphate. N-Acetylneuraminate 9-phosphate + Orthophosphate <=> N-Acetyl-D-mannosamine 6-phosphate + Phosphoenolpyruvate + H2O (R04435, EC 2.5.1.56, 2.5.1.57). Catalysed by sialic acid synthase: EBAPG3_000870.
D-glycero-beta-D-manno-Heptose 1,7-bisphosphate => D-glycero-beta-D-manno-Heptose 1-phosphate. D-glycero-beta-D-manno-Heptose 1,7-bisphosphate + H2O <=> D-glycero-beta-D-manno-Heptose 1-phosphate + Orthophosphate (R05647, EC 3.1.3.82). Catalysed by D-glycero-D-manno-heptose 1,7-bisphosphate phosphatase: EBAPG3_004880.
CDP-4-dehydro-6-deoxy-D-glucose => CDP-4-dehydro-3,6-dideoxy-D-glucose. CDP-4-dehydro-3,6-dideoxy-D-glucose + NAD+ + H2O <=> CDP-4-dehydro-6-deoxy-D-glucose + NADH + H+ (R03391, EC 1.17.1.1). Catalysed by CDP-4-dehydro-6-deoxyglucose reductase, E3: EBAPG3_002985.
CDP-4-dehydro-6-deoxy-D-glucose => CDP-4-dehydro-3,6-dideoxy-D-glucose. CDP-4-dehydro-3,6-dideoxy-D-glucose + NADP+ + H2O <=> CDP-4-dehydro-6-deoxy-D-glucose + NADPH + H+ (R03392, EC 1.17.1.1). Catalysed by CDP-4-dehydro-6-deoxyglucose reductase, E3: EBAPG3_002985.
D-glycero-alpha-D-manno-Heptose 1,7-bisphosphate => D-glycero-alpha-D-manno-Heptose 1-phosphate. D-glycero-alpha-D-manno-Heptose 1,7-bisphosphate + H2O <=> D-glycero-alpha-D-manno-Heptose 1-phosphate + Orthophosphate (R09771, EC 3.1.3.83). Catalysed by D-glycero-D-manno-heptose 1,7-bisphosphate phosphatase: EBAPG3_004880.
D-Mannose 6-phosphate => 3-Deoxy-D-glycero-D-galacto-non-2-ulopyranosonate 9-phosphate. Phosphoenolpyruvate + D-Mannose 6-phosphate + H2O <=> 3-Deoxy-D-glycero-D-galacto-non-2-ulopyranosonate 9-phosphate + Orthophosphate (R11439, EC 2.5.1.132). Catalysed by sialic acid synthase: EBAPG3_000870.
N,N'-Diacetyllegionaminate => CMP-N,N'-diacetyllegionaminate. CTP + N,N'-Diacetyllegionaminate <=> CMP-N,N'-diacetyllegionaminate + Diphosphate (R10182, EC 2.7.7.82). Catalysed by CMP-N,N'-diacetyllegionaminic acid synthase: EBAPG3_000885.
UDP-N-acetyl-alpha-D-glucosamine <=> UDP-N-acetyl-D-mannosamine (R00420, EC 5.1.3.14). Catalysed by UDP-N-acetylglucosamine 2-epimerase (non-hydrolysing): EBAPG3_001415.
UDP-glucose <=> UDP-alpha-D-galactose (R00291, EC 5.1.3.2). Catalysed by UDP-glucose 4-epimerase: galE (EBAPG3_001405), EBAPG3_004145.
D-Glucose 1-phosphate => ADP-glucose. ATP + D-Glucose 1-phosphate <=> Diphosphate + ADP-glucose (R00948, EC 2.7.7.27). Catalysed by glucose-1-phosphate adenylyltransferase: glgC (EBAPG3_005820), EBAPG3_008380.
alpha-D-Glucose 6-phosphate <=> D-Fructose 6-phosphate (R13199, EC 5.3.1.9). Catalysed by glucose-6-phosphate isomerase: EBAPG3_004355.
N-Acetyl-D-glucosamine => N-Acetyl-alpha-D-glucosamine 1-phosphate. N-Acetyl-D-glucosamine + ATP <=> N-Acetyl-alpha-D-glucosamine 1-phosphate + ADP (R08968, EC 2.7.1.162, 2.7.1.-). Catalysed by N-acetylmuramate 1-kinase: EBAPG3_002130.
D-Fructose => D-Fructose 6-phosphate. ATP + D-Fructose <=> ADP + D-Fructose 6-phosphate (R00760, EC 2.7.1.4). Catalysed by fructokinase: EBAPG3_014540.

This pathway is Biosynthesis of nucleotide sugars - Nitrosospira lacus.
KEGG pathway nlc01250
Class: Pathway map

## Modules complete in this genome
UDP-Glc biosynthesis, Glc => UDP-Glc (M00549)
dTDP-L-Rha biosynthesis, Glc-1P => dTDP-L-Rha (M00793)
UDP-GlcNAc biosynthesis, prokaryotes, Fru-6P => UDP-GlcNAc (M00909)
UDP-MurNAc biosynthesis, Fru-6P => UDP-MurNAc (M00995)
GDP-L-Fuc biosynthesis, GDP-Man => GDP-L-Fuc (M01016)
UDP-GalNAcA biosynthesis, UDP-GlcNAc => UDP-GalNAcA (M01036)
UDP-MurNAc biosynthesis, anhMurNAc => UDP-MurNAc (M00996)
GDP-Man biosynthesis, Fru-6P => GDP-Man (M01000)
